KBase model GCF_000155735.2: Citrate cycle (TCA cycle)
Organism: Octadecabacter arcticus 238
11 reactions and 11 genes.
The model file names no subsystems; reactions are grouped by the subsystem or pathway that their identifiers have in BiGG, VMH, KEGG or MetaCyc, so a group may be only a fragment of its pathway.

- NAD + L-Malate <-> NADH + Oxaloacetate + H+ in the cytosol. (S)-malate:NAD+ oxidoreductase (EC 1.1.1.299, 1.1.1.37), encoded by OA238_RS02260.
- H2O + Acetyl-CoA + Oxaloacetate -> CoA + H+ + Citrate in the cytosol. acetyl-CoA:oxaloacetate C-acetyltransferase (thioester-hydrolysing) (EC 2.3.3.1, 2.3.3.16, 2.3.3.3), encoded by OA238_RS06600.
- Citrate <-> H2O + cis-Aconitate in the cytosol. citrate hydro-lyase (cis-aconitate-forming) (EC 4.2.1.3, 4.2.1.4), encoded by OA238_RS27870 and OA238_RS05695.
- Isocitrate <-> H2O + cis-Aconitate in the cytosol. isocitrate hydro-lyase (cis-aconitate-forming) (EC 4.2.1.3), encoded by OA238_RS27870 and OA238_RS05695.
- ATP + CoA + Succinate <-> ADP + Phosphate + Succinyl-CoA in the cytosol. Succinate:CoA ligase (ADP-forming) (EC 6.2.1.5), encoded by OA238_RS02245 and OA238_RS02250.
- Succinyl-CoA + Dihydrolipoamide <-> CoA + S-Succinyldihydrolipoamide in the cytosol. succinyl-CoA:enzyme N6-(dihydrolipoyl)lysine S-succinyltransferase (EC 2.3.1.61), encoded by OA238_RS02230.
- Lipoamide + 3-Carboxy-1-hydroxypropyl-ThPP <-> TPP + S-Succinyldihydrolipoamide in the cytosol. 3-Carboxy-1-hydroxypropyl-ThPP:lipoamde (EC 1.2.4.2), encoded by OA238_RS02235.
- 2-Oxoglutarate + TPP + H+ -> CO2 + 3-Carboxy-1-hydroxypropyl-ThPP in the cytosol. 2-Oxoglutarate:Thiamin diphosphate 2-oxidoreductase(decarboxylating (EC 1.2.4.2), encoded by OA238_RS02235.
- L-Malate <-> H2O + Fumarate in the cytosol. (S)-malate hydro-lyase (fumarate-forming) (EC 4.2.1.2), encoded by OA238_RS07035.
- NADP + Isocitrate <-> NADPH + H+ + Oxalosuccinate in the cytosol. Isocitrate:NADP+ oxidoreductase (decarboxylating) (EC 1.1.1.42), encoded by OA238_RS18040 and OA238_RS07575.
- H+ + Oxalosuccinate -> CO2 + 2-Oxoglutarate in the cytosol. oxalosuccinate carboxy-lyase (2-oxoglutarate-forming) (EC 1.1.1.42, 4.1.1.-), encoded by OA238_RS18040 and OA238_RS07575.

Genes: OA238_RS18040, OA238_RS07575, OA238_RS02235, OA238_RS02230, OA238_RS02260, OA238_RS02245, OA238_RS02250, OA238_RS07035, OA238_RS27870, OA238_RS05695, OA238_RS06600